De Novo Triacylglycerol Biosynthesis TG(22:0/24:0/18:1(9Z)) (SMP0019615, PW020490)

Organism: Homo sapiens
Category: Metabolic

Summary
A triglyceride (TG, triacylglycerol, TAG, or triacylglyceride) is an ester derived from glycerol and three fatty acids. Triglycerides are the main constituents of body fat in humans and other animals, as well as vegetable fat. They are also present in the blood to enable the bidirectional transference of adipose fat and blood glucose from the liver, and are a major component of human skin oils. (Wikipedia) De novo biosynthesis of triglycerides is also known as the phosphatidic acid pathway, and it is mainly associated with the liver and adipose tissue. All membrane-localized enzymes are coloured dark green in the image. First, dihydroxyacetone phosphate (or glycerone phosphate) from glycolysis is used by the cytosolic enzyme glycerol-3-phosphate dehydrogenase [NAD(+)] to synthesize sn-glycerol 3-phosphate. Second, the mitochondrial outer membrane enzyme glycerol-3-phosphate acyltransferase esterifies an acyl-group to the sn-1 position of sn-glycerol 3-phosphate to form 1-acyl-sn-glycerol 3-phosphate (lysophosphatidic acid or LPA). The next three steps are localized to the endoplasmic reticulum membrane. The enzyme 1-acyl-sn-glycerol-3-phosphate acyltransferase converts LPA into phosphatidic acid (1,2-diacyl-sn-glycerol 3-phosphate) by esterifying an acyl-group to the sn-2 position of the glycerol backbone. Next, magnesium-dependent phosphatidate phosphatase catalyzes the conversion of phosphatidic acid into diacylglycerol. Last, the enzyme diacylglycerol O-acyltransferase synthesizes triacylglycerol from diacylglycerol and a fatty acyl-CoA.

Proteins
Glycerol-3-phosphate acyltransferase 1, mitochondrial (GPAM, Q9HCL2); Glycerol-3-phosphate dehydrogenase [NAD(+)], cytoplasmic (GPD1, P21695); 1-acyl-sn-glycerol-3-phosphate acyltransferase alpha (AGPAT1, Q99943); Diacylglycerol O-acyltransferase 1 (DGAT1, O75907); Phosphatidate phosphatase LPIN1 (LPIN1, Q14693)

Metabolites
Coenzyme A; DG(22:0/24:0/0:0); Dihydroxyacetone phosphate; Docosanoyl-CoA; Glycerol 3-phosphate; Hydrogen Ion; LPA(22:0/0:0); NAD; NADH; Oleoyl-CoA; PA(22:0/24:0); Phosphate; TG(22:0/24:0/18:1(9Z)); Tetracosanoyl-CoA; Water

Reactions
1. NADH + Dihydroxyacetone phosphate + Hydrogen Ion => NAD + Glycerol 3-phosphate; catalysed by Glycerol-3-phosphate dehydrogenase [NAD(+)], cytoplasmic (GPD1)
2. Docosanoyl-CoA + Glycerol 3-phosphate => Coenzyme A + LPA(22:0/0:0); catalysed by Glycerol-3-phosphate acyltransferase 1, mitochondrial (GPAM)
3. Tetracosanoyl-CoA + LPA(22:0/0:0) => Coenzyme A + PA(22:0/24:0); catalysed by 1-acyl-sn-glycerol-3-phosphate acyltransferase alpha (AGPAT1)
4. Water + PA(22:0/24:0) => DG(22:0/24:0/0:0) + Phosphate; catalysed by Phosphatidate phosphatase LPIN1 (LPIN1)
5. Oleoyl-CoA + DG(22:0/24:0/0:0) => TG(22:0/24:0/18:1(9Z)) + Coenzyme A; catalysed by Diacylglycerol O-acyltransferase 1 (DGAT1)

Linked pathways
Glycolysis via Dihydroxyacetone phosphate

References
PMID 18238778, PMID 21873652, PMID 16214399, PMID 8944226, PMID 24549054, PMID 7772607, PMID 14702039, PMID 17974005